Path2Models BMID000000140562: Chlorocyclohexane and chlorobenzene degradation
Organism: Geobacter sulfurreducens (strain ATCC 51573 / DSM 12127 / PCA)
2 reactions and 1 gene.
The model assigns no subsystems; reactions are grouped by the KEGG pathway of their KEGG reaction, so a group may be only a fragment of its pathway. Arrows are two-way because the pipeline did not curate directions.

- H2O + trans-dienelactone <=> H(+) + maleylacetate in the intracellular. 4-carboxymethylenebut-2-en-4-olide lactonohydrolase (EC 3.1.1.45), encoded by MetaCyc_GH27_2569_MONOMER.
- H2O + 4-carboxylatomethylenebut-2-en-4-olide <=> H(+) + maleylacetate in the intracellular. 4-Carboxymethylenebut-2-en-4-olide lactonohydrolase (EC 3.1.1.45), encoded by MetaCyc_GH27_2569_MONOMER.